Reactions with no subsystem in Saccharomyces cerevisiae S288C (part 4 of 20)
Subsystem of ecModel_batch (SysBioChalmers/workshops), a genome-scale metabolic model of Saccharomyces cerevisiae S288C. It holds 4168 reactions and 1104 genes.

reaction | equation | compartment | EC | gene rule | PMID
r_4114: cardiolipin (1-16:1, 2-16:1, 3-16:0, 4-18:1) [mitochondrial membrane] SLIME rxn | cardiolipin (1-16:1, 2-16:1, 3-16:0, 4-18:1) [mitochondrial membrane] => 1.37789 cardiolipin backbone [mitochondrial membrane] + 0.256429 C16:0 chain [cytoplasm] + 0.508826 C16:1 chain [cytoplasm] + 0.282467 C18:1 chain [cytoplasm] | several | - | - | -
r_4115: cardiolipin (1-16:1, 2-16:1, 3-16:1, 4-18:1) [mitochondrial membrane] SLIME rxn | cardiolipin (1-16:1, 2-16:1, 3-16:1, 4-18:1) [mitochondrial membrane] => 1.37386 cardiolipin backbone [mitochondrial membrane] + 0.763239 C16:1 chain [cytoplasm] + 0.282467 C18:1 chain [cytoplasm] | several | - | - | -
r_4116: cardiolipin (1-18:0, 2-16:1, 3-16:0, 4-16:1) [mitochondrial membrane] SLIME rxn | cardiolipin (1-18:0, 2-16:1, 3-16:0, 4-16:1) [mitochondrial membrane] => 1.37991 cardiolipin backbone [mitochondrial membrane] + 0.256429 C16:0 chain [cytoplasm] + 0.508826 C16:1 chain [cytoplasm] + 0.284483 C18:0 chain [cytoplasm] | several | - | - | -
r_4117: cardiolipin (1-18:0, 2-16:1, 3-16:1, 4-16:1) [mitochondrial membrane] SLIME rxn | cardiolipin (1-18:0, 2-16:1, 3-16:1, 4-16:1) [mitochondrial membrane] => 1.37587 cardiolipin backbone [mitochondrial membrane] + 0.763239 C16:1 chain [cytoplasm] + 0.284483 C18:0 chain [cytoplasm] | several | - | - | -
r_4118: cardiolipin (1-18:0, 2-16:1, 3-18:0, 4-16:1) [mitochondrial membrane] SLIME rxn | cardiolipin (1-18:0, 2-16:1, 3-18:0, 4-16:1) [mitochondrial membrane] => 1.40796 cardiolipin backbone [mitochondrial membrane] + 0.508826 C16:1 chain [cytoplasm] + 0.568965 C18:0 chain [cytoplasm] | several | - | - | -
r_4119: cardiolipin (1-18:0, 2-16:1, 3-18:1, 4-16:1) [mitochondrial membrane] SLIME rxn | cardiolipin (1-18:0, 2-16:1, 3-18:1, 4-16:1) [mitochondrial membrane] => 1.40393 cardiolipin backbone [mitochondrial membrane] + 0.508826 C16:1 chain [cytoplasm] + 0.284483 C18:0 chain [cytoplasm] + 0.282467 C18:1 chain [cytoplasm] | several | - | - | -
r_4120: cardiolipin (1-18:0, 2-16:1, 3-16:0, 4-18:1) [mitochondrial membrane] SLIME rxn | cardiolipin (1-18:0, 2-16:1, 3-16:0, 4-18:1) [mitochondrial membrane] => 1.40796 cardiolipin backbone [mitochondrial membrane] + 0.256429 C16:0 chain [cytoplasm] + 0.254413 C16:1 chain [cytoplasm] + 0.284483 C18:0 chain [cytoplasm] + 0.282467 C18:1 chain [cytoplasm] | several | - | - | -
r_4121: cardiolipin (1-18:0, 2-16:1, 3-16:1, 4-18:1) [mitochondrial membrane] SLIME rxn | cardiolipin (1-18:0, 2-16:1, 3-16:1, 4-18:1) [mitochondrial membrane] => 1.40393 cardiolipin backbone [mitochondrial membrane] + 0.508826 C16:1 chain [cytoplasm] + 0.284483 C18:0 chain [cytoplasm] + 0.282467 C18:1 chain [cytoplasm] | several | - | - | -
r_4122: cardiolipin (1-18:1, 2-16:1, 3-16:0, 4-16:1) [mitochondrial membrane] SLIME rxn | cardiolipin (1-18:1, 2-16:1, 3-16:0, 4-16:1) [mitochondrial membrane] => 1.37789 cardiolipin backbone [mitochondrial membrane] + 0.256429 C16:0 chain [cytoplasm] + 0.508826 C16:1 chain [cytoplasm] + 0.282467 C18:1 chain [cytoplasm] | several | - | - | -
r_4123: cardiolipin (1-18:1, 2-16:1, 3-16:1, 4-16:1) [mitochondrial membrane] SLIME rxn | cardiolipin (1-18:1, 2-16:1, 3-16:1, 4-16:1) [mitochondrial membrane] => 1.37386 cardiolipin backbone [mitochondrial membrane] + 0.763239 C16:1 chain [cytoplasm] + 0.282467 C18:1 chain [cytoplasm] | several | - | - | -
r_4124: cardiolipin (1-18:1, 2-16:1, 3-18:0, 4-16:1) [mitochondrial membrane] SLIME rxn | cardiolipin (1-18:1, 2-16:1, 3-18:0, 4-16:1) [mitochondrial membrane] => 1.40594 cardiolipin backbone [mitochondrial membrane] + 0.508826 C16:1 chain [cytoplasm] + 0.284483 C18:0 chain [cytoplasm] + 0.282467 C18:1 chain [cytoplasm] | several | - | - | -
r_4125: cardiolipin (1-18:1, 2-16:1, 3-18:1, 4-16:1) [mitochondrial membrane] SLIME rxn | cardiolipin (1-18:1, 2-16:1, 3-18:1, 4-16:1) [mitochondrial membrane] => 1.40191 cardiolipin backbone [mitochondrial membrane] + 0.508826 C16:1 chain [cytoplasm] + 0.564934 C18:1 chain [cytoplasm] | several | - | - | -
r_4126: cardiolipin (1-18:1, 2-16:1, 3-16:0, 4-18:1) [mitochondrial membrane] SLIME rxn | cardiolipin (1-18:1, 2-16:1, 3-16:0, 4-18:1) [mitochondrial membrane] => 1.40594 cardiolipin backbone [mitochondrial membrane] + 0.256429 C16:0 chain [cytoplasm] + 0.254413 C16:1 chain [cytoplasm] + 0.564934 C18:1 chain [cytoplasm] | several | - | - | -
r_4127: cardiolipin (1-18:1, 2-16:1, 3-16:1, 4-18:1) [mitochondrial membrane] SLIME rxn | cardiolipin (1-18:1, 2-16:1, 3-16:1, 4-18:1) [mitochondrial membrane] => 1.40191 cardiolipin backbone [mitochondrial membrane] + 0.508826 C16:1 chain [cytoplasm] + 0.564934 C18:1 chain [cytoplasm] | several | - | - | -
r_4128: cardiolipin (1-16:0, 2-18:1, 3-16:0, 4-16:1) [mitochondrial membrane] SLIME rxn | cardiolipin (1-16:0, 2-18:1, 3-16:0, 4-16:1) [mitochondrial membrane] => 1.37991 cardiolipin backbone [mitochondrial membrane] + 0.512858 C16:0 chain [cytoplasm] + 0.254413 C16:1 chain [cytoplasm] + 0.282467 C18:1 chain [cytoplasm] | several | - | - | -
r_4129: cardiolipin (1-16:0, 2-18:1, 3-16:1, 4-16:1) [mitochondrial membrane] SLIME rxn | cardiolipin (1-16:0, 2-18:1, 3-16:1, 4-16:1) [mitochondrial membrane] => 1.37587 cardiolipin backbone [mitochondrial membrane] + 0.256429 C16:0 chain [cytoplasm] + 0.508826 C16:1 chain [cytoplasm] + 0.282467 C18:1 chain [cytoplasm] | several | - | - | -
r_4130: cardiolipin (1-16:0, 2-18:1, 3-18:0, 4-16:1) [mitochondrial membrane] SLIME rxn | cardiolipin (1-16:0, 2-18:1, 3-18:0, 4-16:1) [mitochondrial membrane] => 1.40796 cardiolipin backbone [mitochondrial membrane] + 0.256429 C16:0 chain [cytoplasm] + 0.254413 C16:1 chain [cytoplasm] + 0.284483 C18:0 chain [cytoplasm] + 0.282467 C18:1 chain [cytoplasm] | several | - | - | -
r_4131: cardiolipin (1-16:0, 2-18:1, 3-18:1, 4-16:1) [mitochondrial membrane] SLIME rxn | cardiolipin (1-16:0, 2-18:1, 3-18:1, 4-16:1) [mitochondrial membrane] => 1.40393 cardiolipin backbone [mitochondrial membrane] + 0.256429 C16:0 chain [cytoplasm] + 0.254413 C16:1 chain [cytoplasm] + 0.564934 C18:1 chain [cytoplasm] | several | - | - | -
r_4132: cardiolipin (1-16:0, 2-18:1, 3-16:0, 4-18:1) [mitochondrial membrane] SLIME rxn | cardiolipin (1-16:0, 2-18:1, 3-16:0, 4-18:1) [mitochondrial membrane] => 1.40796 cardiolipin backbone [mitochondrial membrane] + 0.512858 C16:0 chain [cytoplasm] + 0.564934 C18:1 chain [cytoplasm] | several | - | - | -
r_4133: cardiolipin (1-16:0, 2-18:1, 3-16:1, 4-18:1) [mitochondrial membrane] SLIME rxn | cardiolipin (1-16:0, 2-18:1, 3-16:1, 4-18:1) [mitochondrial membrane] => 1.40393 cardiolipin backbone [mitochondrial membrane] + 0.256429 C16:0 chain [cytoplasm] + 0.254413 C16:1 chain [cytoplasm] + 0.564934 C18:1 chain [cytoplasm] | several | - | - | -
r_4134: cardiolipin (1-16:1, 2-18:1, 3-16:0, 4-16:1) [mitochondrial membrane] SLIME rxn | cardiolipin (1-16:1, 2-18:1, 3-16:0, 4-16:1) [mitochondrial membrane] => 1.37789 cardiolipin backbone [mitochondrial membrane] + 0.256429 C16:0 chain [cytoplasm] + 0.508826 C16:1 chain [cytoplasm] + 0.282467 C18:1 chain [cytoplasm] | several | - | - | -
r_4135: cardiolipin (1-16:1, 2-18:1, 3-16:1, 4-16:1) [mitochondrial membrane] SLIME rxn | cardiolipin (1-16:1, 2-18:1, 3-16:1, 4-16:1) [mitochondrial membrane] => 1.37386 cardiolipin backbone [mitochondrial membrane] + 0.763239 C16:1 chain [cytoplasm] + 0.282467 C18:1 chain [cytoplasm] | several | - | - | -
r_4136: cardiolipin (1-16:1, 2-18:1, 3-18:0, 4-16:1) [mitochondrial membrane] SLIME rxn | cardiolipin (1-16:1, 2-18:1, 3-18:0, 4-16:1) [mitochondrial membrane] => 1.40594 cardiolipin backbone [mitochondrial membrane] + 0.508826 C16:1 chain [cytoplasm] + 0.284483 C18:0 chain [cytoplasm] + 0.282467 C18:1 chain [cytoplasm] | several | - | - | -
r_4137: cardiolipin (1-16:1, 2-18:1, 3-18:1, 4-16:1) [mitochondrial membrane] SLIME rxn | cardiolipin (1-16:1, 2-18:1, 3-18:1, 4-16:1) [mitochondrial membrane] => 1.40191 cardiolipin backbone [mitochondrial membrane] + 0.508826 C16:1 chain [cytoplasm] + 0.564934 C18:1 chain [cytoplasm] | several | - | - | -
r_4138: cardiolipin (1-16:1, 2-18:1, 3-16:0, 4-18:1) [mitochondrial membrane] SLIME rxn | cardiolipin (1-16:1, 2-18:1, 3-16:0, 4-18:1) [mitochondrial membrane] => 1.40594 cardiolipin backbone [mitochondrial membrane] + 0.256429 C16:0 chain [cytoplasm] + 0.254413 C16:1 chain [cytoplasm] + 0.564934 C18:1 chain [cytoplasm] | several | - | - | -
r_4139: cardiolipin (1-16:1, 2-18:1, 3-16:1, 4-18:1) [mitochondrial membrane] SLIME rxn | cardiolipin (1-16:1, 2-18:1, 3-16:1, 4-18:1) [mitochondrial membrane] => 1.40191 cardiolipin backbone [mitochondrial membrane] + 0.508826 C16:1 chain [cytoplasm] + 0.564934 C18:1 chain [cytoplasm] | several | - | - | -
r_4140: cardiolipin (1-18:1, 2-18:1, 3-16:0, 4-16:1) [mitochondrial membrane] SLIME rxn | cardiolipin (1-18:1, 2-18:1, 3-16:0, 4-16:1) [mitochondrial membrane] => 1.40594 cardiolipin backbone [mitochondrial membrane] + 0.256429 C16:0 chain [cytoplasm] + 0.254413 C16:1 chain [cytoplasm] + 0.564934 C18:1 chain [cytoplasm] | several | - | - | -
r_4141: cardiolipin (1-18:1, 2-18:1, 3-16:1, 4-16:1) [mitochondrial membrane] SLIME rxn | cardiolipin (1-18:1, 2-18:1, 3-16:1, 4-16:1) [mitochondrial membrane] => 1.40191 cardiolipin backbone [mitochondrial membrane] + 0.508826 C16:1 chain [cytoplasm] + 0.564934 C18:1 chain [cytoplasm] | several | - | - | -
r_4142: cardiolipin (1-18:1, 2-18:1, 3-18:0, 4-16:1) [mitochondrial membrane] SLIME rxn | cardiolipin (1-18:1, 2-18:1, 3-18:0, 4-16:1) [mitochondrial membrane] => 1.434 cardiolipin backbone [mitochondrial membrane] + 0.254413 C16:1 chain [cytoplasm] + 0.284483 C18:0 chain [cytoplasm] + 0.564934 C18:1 chain [cytoplasm] | several | - | - | -
r_4143: cardiolipin (1-18:1, 2-18:1, 3-18:1, 4-16:1) [mitochondrial membrane] SLIME rxn | cardiolipin (1-18:1, 2-18:1, 3-18:1, 4-16:1) [mitochondrial membrane] => 1.42997 cardiolipin backbone [mitochondrial membrane] + 0.254413 C16:1 chain [cytoplasm] + 0.8474 C18:1 chain [cytoplasm] | several | - | - | -
r_4144: cardiolipin (1-18:1, 2-18:1, 3-16:0, 4-18:1) [mitochondrial membrane] SLIME rxn | cardiolipin (1-18:1, 2-18:1, 3-16:0, 4-18:1) [mitochondrial membrane] => 1.434 cardiolipin backbone [mitochondrial membrane] + 0.256429 C16:0 chain [cytoplasm] + 0.8474 C18:1 chain [cytoplasm] | several | - | - | -
r_4145: cardiolipin (1-18:1, 2-18:1, 3-16:1, 4-18:1) [mitochondrial membrane] SLIME rxn | cardiolipin (1-18:1, 2-18:1, 3-16:1, 4-18:1) [mitochondrial membrane] => 1.42997 cardiolipin backbone [mitochondrial membrane] + 0.254413 C16:1 chain [cytoplasm] + 0.8474 C18:1 chain [cytoplasm] | several | - | - | -
r_4146: cardiolipin (1-16:0, 2-16:1, 3-18:1, 4-18:1) [mitochondrial membrane] SLIME rxn | cardiolipin (1-16:0, 2-16:1, 3-18:1, 4-18:1) [mitochondrial membrane] => 1.40393 cardiolipin backbone [mitochondrial membrane] + 0.256429 C16:0 chain [cytoplasm] + 0.254413 C16:1 chain [cytoplasm] + 0.564934 C18:1 chain [cytoplasm] | several | - | - | -
r_4147: cardiolipin (1-16:1, 2-16:1, 3-18:1, 4-18:1) [mitochondrial membrane] SLIME rxn | cardiolipin (1-16:1, 2-16:1, 3-18:1, 4-18:1) [mitochondrial membrane] => 1.40191 cardiolipin backbone [mitochondrial membrane] + 0.508826 C16:1 chain [cytoplasm] + 0.564934 C18:1 chain [cytoplasm] | several | - | - | -
r_4148: cardiolipin (1-18:0, 2-16:1, 3-18:1, 4-18:1) [mitochondrial membrane] SLIME rxn | cardiolipin (1-18:0, 2-16:1, 3-18:1, 4-18:1) [mitochondrial membrane] => 1.43198 cardiolipin backbone [mitochondrial membrane] + 0.254413 C16:1 chain [cytoplasm] + 0.284483 C18:0 chain [cytoplasm] + 0.564934 C18:1 chain [cytoplasm] | several | - | - | -
r_4149: cardiolipin (1-18:1, 2-16:1, 3-18:1, 4-18:1) [mitochondrial membrane] SLIME rxn | cardiolipin (1-18:1, 2-16:1, 3-18:1, 4-18:1) [mitochondrial membrane] => 1.42997 cardiolipin backbone [mitochondrial membrane] + 0.254413 C16:1 chain [cytoplasm] + 0.8474 C18:1 chain [cytoplasm] | several | - | - | -
r_4150: cardiolipin (1-16:0, 2-18:1, 3-18:1, 4-18:1) [mitochondrial membrane] SLIME rxn | cardiolipin (1-16:0, 2-18:1, 3-18:1, 4-18:1) [mitochondrial membrane] => 1.43198 cardiolipin backbone [mitochondrial membrane] + 0.256429 C16:0 chain [cytoplasm] + 0.8474 C18:1 chain [cytoplasm] | several | - | - | -
r_4151: cardiolipin (1-16:1, 2-18:1, 3-18:1, 4-18:1) [mitochondrial membrane] SLIME rxn | cardiolipin (1-16:1, 2-18:1, 3-18:1, 4-18:1) [mitochondrial membrane] => 1.42997 cardiolipin backbone [mitochondrial membrane] + 0.254413 C16:1 chain [cytoplasm] + 0.8474 C18:1 chain [cytoplasm] | several | - | - | -
r_4325: Iron sulfur cluster assembly protein 2, mitochondrial (Iron sulfur cluster scaffold protein 2) | S-sulfanyl-[L-cysteine desulfurase] + [disordered-form [Fe-S] cluster scaffold protein] => S-sulfanyl-[cysteine desulfurase]-[disordered-form scaffold protein] complex | mitochondrion | - | ISU2 or ISU1 | -
r_4400: Maltodextrin glucosidase (maltotriose) | H2O + alpha-maltotriose => D-glucose + maltose | extracellular | 3.2.1.20 | - | -
r_4420_REV: alpha-glucosidase (reversible) | D-fructose + D-glucose => H2O + turanose | extracellular | 3.2.1.20 | - | -
r_4420: alpha-glucosidase | H2O + turanose => D-fructose + D-glucose | extracellular | 3.2.1.20 | - | -
r_1227: maltose transport | H+ [extracellular] + maltose [extracellular] => H+ [cytoplasm] + maltose [cytoplasm] | several | - | MAL31 or MPH2 or MAL11 or MPH3 | -
r_4460: Pyrophosphate transport in via proton symport | 2 H+ [extracellular] + diphosphate [extracellular] => diphosphate [cytoplasm] + 2 H+ [cytoplasm] | several | - | - | -
r_4463: AMP transport in/out via proton symport | H+ [extracellular] + AMP [extracellular] => AMP [cytoplasm] + H+ [cytoplasm] | several | - | - | -
r_4466: CMP transport in/out via proton symport | H+ [extracellular] + CMP [extracellular] => CMP [cytoplasm] + H+ [cytoplasm] | several | - | - | -
r_4485: 4-Hydroxyphenylpyruvate:oxygen oxidoreductase (hydroxylating,decarboxylating) | 3-(4-hydroxyphenyl)pyruvate + oxygen => CO2 + homogentisate | cytoplasm | 1.13.11.27 | - | -
r_4486: Homogentisate:oxygen 1,2-oxidoreductase (decyclizing) | oxygen + homogentisate => H+ + 4-maleylacetoacetate | cytoplasm | 1.13.11.5 | - | -
r_4487: 4-Maleylacetoacetate cis-trans-isomerase | 4-maleylacetoacetate => 4-fumarylacetoacetate | cytoplasm | 5.2.1.2 | - | -
r_4488: 4-fumarylacetoacetate fumarylhydrolase | H2O + 4-fumarylacetoacetate => fumarate + H+ + acetoacetate | cytoplasm | 3.7.1.2 | - | -
r_4396: Acetoacetate:CoA ligase (AMP-forming) | ATP + CoA + acetoacetate => acetoacetyl-CoA + AMP + diphosphate | cytoplasm | 6.2.1.16 | - | -
r_4493_REV: Acetoacetate transport via diffusion (reversible) | acetoacetate [cytoplasm] => acetoacetate [extracellular] | several | - | - | -
r_4493: Acetoacetate transport via diffusion | acetoacetate [extracellular] => acetoacetate [cytoplasm] | several | - | - | -
r_4577: Dihydroxy-acid dehydratase, mitochondrial | 3-methyl-2-oxobutanoate => 3-hydroxy-3-methyl-2-oxobutanoate | cytoplasm | - | - | -
r_4578: Ketol-acid reductoisomerase, mitochondrial | NADPH + 2-acetyllactic acid => H+ + NADP(+) + 3-hydroxy-3-methyl-2-oxobutanoate | cytoplasm | - | - | -
r_4585: a-galactosidase (stachyose) | H2O + stachyose => D-galactose + raffinose | cytoplasm | 3.2.1.22 | - | -
r_4169: Probable metabolite transport protein YBR241C | D-galactose [cytoplasm] => D-galactose [vacuole] | several | - | VVS1 or VPS73 | -
r_4169_REV: Probable metabolite transport protein YBR241C (reversible) | D-galactose [vacuole] => D-galactose [cytoplasm] | several | - | VVS1 or VPS73 | -
r_1110_REV: ADP/ATP transporter (reversible) | ADP [mitochondrion] + ATP [cytoplasm] => ADP [cytoplasm] + ATP [mitochondrion] | several | - | PET9 or AAC3 or AAC1 | -
r_1115_REV: ammonia transport (reversible) | ammonium [cytoplasm] => ammonium [extracellular] | several | - | ATO3 or MEP1 or MEP2 or MEP3 | -
r_1244_REV: phosphate transport (reversible) | H+ [cytoplasm] + phosphate [cytoplasm] => H+ [extracellular] + phosphate [extracellular] | several | - | PHO89 or PHO87 or PHO90 or PHO84 or PHO91 | -
r_1258_REV: sodium proton antiporter (reversible) | H+ [cytoplasm] + sodium [extracellular] => H+ [extracellular] + sodium [cytoplasm] | several | - | NHX1 or NHA1 | -
r_1277_REV: water diffusion (reversible) | H2O [cytoplasm] => H2O [extracellular] | several | - | AQY2 or AQY1 | -
r_1644_REV: ADP transport (reversible) | ADP [nucleus] => ADP [cytoplasm] | several | - | - | -
r_1645_REV: ADP transport (reversible) | ADP [endoplasmic reticulum] => ADP [cytoplasm] | several | - | - | -
r_1656_REV: AMP transport (reversible) | AMP [cytoplasm] => AMP [nucleus] | several | - | - | -
r_1660_REV: ATP diffusion (reversible) | ATP [nucleus] => ATP [cytoplasm] | several | - | - | -
r_1661_REV: ATP transport (reversible) | ATP [endoplasmic reticulum] => ATP [cytoplasm] | several | - | - | -
r_1691_REV: CO2 transport (reversible) | CO2 [endoplasmic reticulum] => CO2 [cytoplasm] | several | - | - | -
r_1694_REV: CO2 transport (reversible) | CO2 [cytoplasm] => CO2 [nucleus] | several | - | - | -
r_1695_REV: CO2 transport (reversible) | CO2 [peroxisome] => CO2 [cytoplasm] | several | - | - | -
r_1696_REV: CO2 transport (reversible) | CO2 [mitochondrion] => CO2 [cytoplasm] | several | - | - | -
r_1697_REV: CO2 transport (reversible) | CO2 [extracellular] => CO2 [cytoplasm] | several | - | - | -
r_1698_REV: coenzyme A transport (reversible) | CoA [endoplasmic reticulum] => CoA [cytoplasm] | several | - | - | -
r_1699_REV: coenzyme A transport (reversible) | CoA [nucleus] => CoA [cytoplasm] | several | - | - | -
r_1700_REV: coenzyme A transport (reversible) | CoA [cytoplasm] => CoA [peroxisome] | several | - | - | -
r_1747_REV: diphosphate transport (reversible) | diphosphate [peroxisome] => diphosphate [cytoplasm] | several | - | - | -
r_1801_REV: GDP transport (reversible) | GDP [cytoplasm] => GDP [Golgi] | several | - | - | -
r_1802_REV: GDP transport (reversible) | GDP [nucleus] => GDP [cytoplasm] | several | - | - | -
r_1825_REV: H+ diffusion (reversible) | H+ [endoplasmic reticulum] => H+ [cytoplasm] | several | - | - | -
r_1826_REV: H+ diffusion (reversible) | H+ [Golgi] => H+ [cytoplasm] | several | - | - | -
r_1827_REV: H+ diffusion (reversible) | H+ [lipid particle] => H+ [cytoplasm] | several | - | - | -
r_1829_REV: H+ diffusion (reversible) | H+ [nucleus] => H+ [cytoplasm] | several | - | - | -
r_1830_REV: H+ diffusion (reversible) | H+ [peroxisome] => H+ [cytoplasm] | several | - | - | -
r_1831_REV: H+ diffusion (reversible) | H+ [vacuole] => H+ [cytoplasm] | several | - | - | -
r_1839_REV: hydrogen peroxide transport (reversible) | hydrogen peroxide [nucleus] => hydrogen peroxide [cytoplasm] | several | - | - | -
r_1964_REV: NADPH transport (reversible) | NADPH [endoplasmic reticulum] => NADPH [cytoplasm] | several | - | - | -
r_1965_REV: NH3 transport (reversible) | ammonium [mitochondrion] => ammonium [cytoplasm] | several | - | - | -
r_1977_REV: O2 transport (reversible) | oxygen [endoplasmic reticulum] => oxygen [cytoplasm] | several | - | - | -
r_1978_REV: O2 transport (reversible) | oxygen [mitochondrion] => oxygen [cytoplasm] | several | - | - | -
r_1979_REV: O2 transport (reversible) | oxygen [cytoplasm] => oxygen [extracellular] | several | - | - | -
r_1980_REV: O2 transport (reversible) | oxygen [peroxisome] => oxygen [cytoplasm] | several | - | - | -
r_2008_REV: phosphate transport (reversible) | phosphate [vacuole] => phosphate [cytoplasm] | several | - | - | -
r_2032_REV: pyrophosphate transport (reversible) | diphosphate [mitochondrion] => diphosphate [cytoplasm] | several | - | - | -
r_2094_REV: water diffusion (reversible) | H2O [endoplasmic reticulum] => H2O [cytoplasm] | several | - | - | -
r_2095_REV: water diffusion (reversible) | H2O [Golgi] => H2O [cytoplasm] | several | - | - | -
r_2096_REV: water diffusion (reversible) | H2O [mitochondrion] => H2O [cytoplasm] | several | - | - | -
r_2097_REV: water diffusion (reversible) | H2O [nucleus] => H2O [cytoplasm] | several | - | - | -
r_2098_REV: water diffusion (reversible) | H2O [peroxisome] => H2O [cytoplasm] | several | - | - | -
r_2099_REV: water diffusion (reversible) | H2O [vacuole] => H2O [cytoplasm] | several | - | - | -
r_2125_REV: coenzyme A: cytoplasm to LP (reversible) | CoA [lipid particle] => CoA [cytoplasm] | several | - | - | -
r_3525_REV: H+ transport, cytoplasm-ER membrane (reversible) | H+ [endoplasmic reticulum membrane] => H+ [cytoplasm] | several | - | - | -
r_3526_REV: H2O transport, cytoplasm-ER membrane (reversible) | H2O [endoplasmic reticulum membrane] => H2O [cytoplasm] | several | - | - | -
r_3527_REV: CO2 transport, cytoplasm-ER membrane (reversible) | CO2 [endoplasmic reticulum membrane] => CO2 [cytoplasm] | several | - | - | -
r_3528_REV: coenzyme A transport, cytoplasm-ER membrane (reversible) | CoA [endoplasmic reticulum membrane] => CoA [cytoplasm] | several | - | - | -
r_3529_REV: NADPH transport, cytoplasm-ER membrane (reversible) | NADPH [endoplasmic reticulum membrane] => NADPH [cytoplasm] | several | - | - | -
r_3531_REV: O2 transport, cytoplasm-ER membrane (reversible) | oxygen [endoplasmic reticulum membrane] => oxygen [cytoplasm] | several | - | - | -
r_3532_REV: NADH transport, cytoplasm-ER membrane (reversible) | NADH [endoplasmic reticulum membrane] => NADH [cytoplasm] | several | - | - | -
r_3533_REV: NAD transport, cytoplasm-ER membrane (reversible) | NAD [endoplasmic reticulum membrane] => NAD [cytoplasm] | several | - | - | -
r_3536_REV: diphosphate transport, cytoplasm-ER membrane (reversible) | diphosphate [endoplasmic reticulum membrane] => diphosphate [cytoplasm] | several | - | - | -
r_3537_REV: phosphate transport, cytoplasm-ER membrane (reversible) | phosphate [endoplasmic reticulum membrane] => phosphate [cytoplasm] | several | - | - | -
r_3540_REV: CMP transport, cytoplasm-ER membrane (reversible) | CMP [endoplasmic reticulum membrane] => CMP [cytoplasm] | several | - | - | -
r_3543_REV: ATP transport, cytoplasm-ER membrane (reversible) | ATP [endoplasmic reticulum membrane] => ATP [cytoplasm] | several | - | - | -
r_3544_REV: AMP transport, cytoplasm-ER membrane (reversible) | AMP [endoplasmic reticulum membrane] => AMP [cytoplasm] | several | - | - | -
r_3583_REV: NADPH transport, cytoplasm-lipid particle (reversible) | NADPH [lipid particle] => NADPH [cytoplasm] | several | - | - | -
r_3585_REV: ATP transport, cytoplasm-lipid particle (reversible) | ATP [lipid particle] => ATP [cytoplasm] | several | - | - | -
r_3586_REV: AMP transport, cytoplasm-lipid particle (reversible) | AMP [lipid particle] => AMP [cytoplasm] | several | - | - | -
r_3587_REV: diphosphate transport, cytoplasm-lipid particle (reversible) | diphosphate [lipid particle] => diphosphate [cytoplasm] | several | - | - | -
r_3596_REV: H2O transport, cytoplasm-lipid particle (reversible) | H2O [lipid particle] => H2O [cytoplasm] | several | - | - | -
r_3601_REV: ATP transport, cytoplasm-cell envelope (reversible) | ATP [cell envelope] => ATP [cytoplasm] | several | - | - | -
r_3602_REV: ADP transport, cytoplasm-cell envelope (reversible) | ADP [cell envelope] => ADP [cytoplasm] | several | - | - | -
r_3603_REV: H+ transport, cytoplasm-cell envelope (reversible) | H+ [cell envelope] => H+ [cytoplasm] | several | - | - | -
r_3604_REV: H2O transport, cytoplasm-cell envelope (reversible) | H2O [cell envelope] => H2O [cytoplasm] | several | - | - | -
r_3605_REV: phosphate transport, cytoplasm-cell envelope (reversible) | phosphate [cell envelope] => phosphate [cytoplasm] | several | - | - | -
r_3648_REV: H2O transport, cytoplasm-vacuolar membrane (reversible) | H2O [vacuolar membrane] => H2O [cytoplasm] | several | - | - | -
r_3649_REV: phosphate transport, cytoplasm-vacuolar membrane (reversible) | phosphate [vacuolar membrane] => phosphate [cytoplasm] | several | - | - | -
r_3650_REV: H+ transport, cytoplasm-vacuolar membrane (reversible) | H+ [vacuolar membrane] => H+ [cytoplasm] | several | - | - | -
r_3651_REV: ATP transport, cytoplasm-vacuolar membrane (reversible) | ATP [vacuolar membrane] => ATP [cytoplasm] | several | - | - | -
r_3652_REV: ADP transport, cytoplasm-vacuolar membrane (reversible) | ADP [vacuolar membrane] => ADP [cytoplasm] | several | - | - | -
r_3653_REV: carbon dioxide transport, cytoplasm-vacuolar membrane (reversible) | CO2 [vacuolar membrane] => CO2 [cytoplasm] | several | - | - | -
r_3662_REV: H2O transport, cytoplasm-Golgi membrane (reversible) | H2O [Golgi membrane] => H2O [cytoplasm] | several | - | - | -
r_3663_REV: phosphate transport, cytoplasm-Golgi membrane (reversible) | phosphate [Golgi membrane] => phosphate [cytoplasm] | several | - | - | -
r_3664_REV: H+ transport, cytoplasm-Golgi membrane (reversible) | H+ [Golgi membrane] => H+ [cytoplasm] | several | - | - | -
r_3665_REV: carbon dioxide transport, cytoplasm-Golgi membrane (reversible) | CO2 [Golgi membrane] => CO2 [cytoplasm] | several | - | - | -
r_3666_REV: ATP transport, cytoplasm-Golgi membrane (reversible) | ATP [Golgi membrane] => ATP [cytoplasm] | several | - | - | -
r_3667_REV: ADP transport, cytoplasm-Golgi membrane (reversible) | ADP [Golgi membrane] => ADP [cytoplasm] | several | - | - | -
r_3668_REV: H2O transport, cytoplasm-mitochondrial membrane (reversible) | H2O [mitochondrial membrane] => H2O [cytoplasm] | several | - | - | -
r_3669_REV: carbon dioxide transport, cytoplasm-mitochondrial membrane (reversible) | CO2 [mitochondrial membrane] => CO2 [cytoplasm] | several | - | - | -
r_3680_REV: coenzyme A transport, mitochondrial membrane-cytoplasm (reversible) | CoA [cytoplasm] => CoA [mitochondrial membrane] | several | - | - | -
r_3957_REV: H+ transport, mitochondrion-mitochondrial membrane (reversible) | H+ [mitochondrial membrane] => H+ [mitochondrion] | several | - | - | -
r_3959_REV: CMP transport, mitochondrion-mitochondrial membrane (reversible) | CMP [mitochondrial membrane] => CMP [mitochondrion] | several | - | - | -
r_3961_REV: phosphate transport, mitochondrion-mitochondrial membrane (reversible) | phosphate [mitochondrial membrane] => phosphate [mitochondrion] | several | - | - | -
r_3962_REV: diphosphate transport, mitochondrion-mitochondrial membrane (reversible) | diphosphate [mitochondrial membrane] => diphosphate [mitochondrion] | several | - | - | -
r_4460_REV: Pyrophosphate transport in via proton symport (reversible) | diphosphate [cytoplasm] + 2 H+ [cytoplasm] => 2 H+ [extracellular] + diphosphate [extracellular] | several | - | - | -
r_4463_REV: AMP transport in/out via proton symport (reversible) | AMP [cytoplasm] + H+ [cytoplasm] => H+ [extracellular] + AMP [extracellular] | several | - | - | -
r_4466_REV: CMP transport in/out via proton symport (reversible) | CMP [cytoplasm] + H+ [cytoplasm] => H+ [extracellular] + CMP [extracellular] | several | - | - | -
arm_r_0530: heme O monooxygenase (arm) | heme o + NADH + oxygen => pmet_r_0530 | mitochondrion | - | COX15 or (ARH1 and YAH1) | -
r_0530No1: heme O monooxygenase (No1) | pmet_r_0530 [mitochondrion] + 1.0851e-05 prot_P40086 [cytoplasm] => H2O [mitochondrion] + heme a [mitochondrion] + NAD [mitochondrion] | several | - | COX15 | -
r_4040: heme a transport | heme a [mitochondrion] => heme a [cytoplasm] | several | - | - | -
r_4040_REV: heme a transport (reversible) | heme a [cytoplasm] => heme a [mitochondrion] | several | - | - | -
r_0530No2: heme O monooxygenase (No2) | 1.0851e-05 prot_Q12184 [cytoplasm] + 1.0851e-05 prot_P48360 [cytoplasm] + pmet_r_0530 [mitochondrion] => H2O [mitochondrion] + heme a [mitochondrion] + NAD [mitochondrion] | several | - | ARH1 and YAH1 | -
arm_r_0770: NADH dehydrogenase, cytosolic/mitochondrial (arm) | H+ [cytoplasm] + NADH [cytoplasm] + ubiquinone-6 [mitochondrion] => pmet_r_0770 [cytoplasm] | several | - | NDE2 or NDE1 | -
r_0770No1: NADH dehydrogenase, cytosolic/mitochondrial (No1) | pmet_r_0770 [cytoplasm] + 5.5556e-07 prot_Q07500 [cytoplasm] => NAD [cytoplasm] + ubiquinol-6 [mitochondrion] | several | - | NDE2 | -
r_0770No2: NADH dehydrogenase, cytosolic/mitochondrial (No2) | pmet_r_0770 [cytoplasm] + 5.5556e-07 prot_P40215 [cytoplasm] => NAD [cytoplasm] + ubiquinol-6 [mitochondrion] | several | - | NDE1 | -
arm_r_1037: thioredoxin (arm) | hydrogen peroxide + TRX1 => pmet_r_1037 | nucleus | - | (TRX2 and DOT5) or (DOT5 and TRX1) | -
r_1037No1: thioredoxin (No1) | 2.9026e-07 prot_P22803 [cytoplasm] + pmet_r_1037 [nucleus] + 2.9026e-07 prot_P40553 [cytoplasm] => 2 H2O [nucleus] + TRX1 disulphide [nucleus] | several | - | TRX2 and DOT5 | -
r_1037No2: thioredoxin (No2) | 2.9026e-07 prot_P22217 [cytoplasm] + pmet_r_1037 [nucleus] + 2.9026e-07 prot_P40553 [cytoplasm] => 2 H2O [nucleus] + TRX1 disulphide [nucleus] | several | - | DOT5 and TRX1 | -
arm_r_1178: iron (II) transport (arm) | iron(2+) => pmet_r_1178 | extracellular | - | FET4 or FET3 | -
r_1178No1: iron (II) transport (No1) | pmet_r_1178 [extracellular] + 2.3304e-08 prot_P40988 [cytoplasm] => iron(2+) [cytoplasm] | several | - | FET4 | -
r_1178No2: iron (II) transport (No2) | pmet_r_1178 [extracellular] + 2.3304e-08 prot_P38993 [cytoplasm] => iron(2+) [cytoplasm] | several | - | FET3 | -
arm_r_4224: Sodium transport ATPase 5 (EC 3.6.3.7) (arm) | ATP + H2O + sodium => pmet_r_4224 | cytoplasm | - | ENA5 or ENA2 or ENA1 | -
r_4224No1: Sodium transport ATPase 5 (EC 3.6.3.7) (No1) | pmet_r_4224 [cytoplasm] + 1.6026e-06 prot_Q12691 [cytoplasm] => ADP [cytoplasm] + H+ [cytoplasm] + phosphate [cytoplasm] + sodium [extracellular] | several | - | ENA5 | -
r_4224No2: Sodium transport ATPase 5 (EC 3.6.3.7) (No2) | pmet_r_4224 [cytoplasm] + 1.6026e-06 prot_Q01896 [cytoplasm] => ADP [cytoplasm] + H+ [cytoplasm] + phosphate [cytoplasm] + sodium [extracellular] | several | - | ENA2 | -
r_4224No3: Sodium transport ATPase 5 (EC 3.6.3.7) (No3) | pmet_r_4224 [cytoplasm] + 1.6026e-06 prot_P13587 [cytoplasm] => ADP [cytoplasm] + H+ [cytoplasm] + phosphate [cytoplasm] + sodium [extracellular] | several | - | ENA1 | -
arm_r_4333_REV: Polyphosphate phosphohydrolase (reversible) (arm) | H+ + 2 phosphate => pmet_r_4333_REV | cytoplasm | - | PPX1 or PPN1 | -
r_4333_REVNo1: Polyphosphate phosphohydrolase (reversible) (No1) | 1.7921e-07 prot_P38698 + pmet_r_4333_REV => H2O + polyphosphate | cytoplasm | - | PPX1 | -
arm_r_4333: Polyphosphate phosphohydrolase (arm) | H2O + polyphosphate => pmet_r_4333 | cytoplasm | - | PPX1 or PPN1 | -
r_4333No1: Polyphosphate phosphohydrolase (No1) | pmet_r_4333 + 2.4155e-07 prot_P38698 => H+ + 2 phosphate | cytoplasm | - | PPX1 | -
r_4333No2: Polyphosphate phosphohydrolase (No2) | pmet_r_4333 + 2.4155e-07 prot_Q04119 => H+ + 2 phosphate | cytoplasm | - | PPN1 | -
r_4333_REVNo2: Polyphosphate phosphohydrolase (reversible) (No2) | 7.2527e-08 prot_Q04119 + pmet_r_4333_REV => H2O + polyphosphate | cytoplasm | - | PPN1 | -
draw_prot_A2P2R3 | 29.2718 prot_pool => prot_A2P2R3 | cytoplasm | - | YMR084W | -
draw_prot_O13525 | 38.6269 prot_pool => prot_O13525 | cytoplasm | - | COQ4 | -
draw_prot_P00044 | 12.1818 prot_pool => prot_P00044 | cytoplasm | - | CYC1 | -
draw_prot_P00045 | 12.5321 prot_pool => prot_P00045 | cytoplasm | - | CYC7 | -
draw_prot_P00127 | 17.2568 prot_pool => prot_P00127 | cytoplasm | - | QCR6 | -
draw_prot_P00128 | 14.5647 prot_pool => prot_P00128 | cytoplasm | - | QCR7 | -
draw_prot_P00163 | 43.6555 prot_pool => prot_P00163 | cytoplasm | - | COB | -
draw_prot_P00175 | 65.5387 prot_pool => prot_P00175 | cytoplasm | - | CYB2 | -
draw_prot_P00330 | 36.8487 prot_pool => prot_P00330 | cytoplasm | - | ADH1 | -
draw_prot_P00331 | 36.7315 prot_pool => prot_P00331 | cytoplasm | - | ADH2 | -
draw_prot_P00358 | 35.8464 prot_pool => prot_P00358 | cytoplasm | - | TDH2 | -
draw_prot_P00359 | 35.7463 prot_pool => prot_P00359 | cytoplasm | - | TDH3 | -
draw_prot_P00360 | 35.7496 prot_pool => prot_P00360 | cytoplasm | - | TDH1 | -
draw_prot_P00401 | 58.7975 prot_pool => prot_P00401 | cytoplasm | - | COX1 | -
draw_prot_P00410 | 28.5669 prot_pool => prot_P00410 | cytoplasm | - | COX2 | -
draw_prot_P00420 | 30.3594 prot_pool => prot_P00420 | cytoplasm | - | COX3 | -
draw_prot_P00425 | 17.1965 prot_pool => prot_P00425 | cytoplasm | - | COX5B | -
draw_prot_P00427 | 17.3414 prot_pool => prot_P00427 | cytoplasm | - | COX6 | -
draw_prot_P00431 | 40.3525 prot_pool => prot_P00431 | cytoplasm | - | CCP1 | -
draw_prot_P00445 | 15.8544 prot_pool => prot_P00445 | cytoplasm | - | SOD1 | -
r_4270No1: superoxide:superoxide oxidoreductase (No1) | 2 H+ + 2 superoxide + 2.7778e-09 prot_P00445 => hydrogen peroxide + oxygen | cytoplasm | - | SOD1 | -
r_4270_REVNo1: superoxide:superoxide oxidoreductase (reversible) (No1) | hydrogen peroxide + oxygen + 2.7778e-09 prot_P00445 => 2 H+ + 2 superoxide | cytoplasm | - | SOD1 | -
draw_prot_P00447 | 25.7738 prot_pool => prot_P00447 | cytoplasm | - | SOD2 | -
r_4190No1: superoxide:superoxide oxidoreductase (No1) | 2 H+ [mitochondrion] + 2 superoxide [mitochondrion] + 2.7778e-09 prot_P00447 [cytoplasm] => hydrogen peroxide [mitochondrion] + oxygen [mitochondrion] | several | - | SOD2 | -
r_4190_REVNo1: superoxide:superoxide oxidoreductase (reversible) (No1) | hydrogen peroxide [mitochondrion] + oxygen [mitochondrion] + 2.7778e-09 prot_P00447 [cytoplasm] => 2 H+ [mitochondrion] + 2 superoxide [mitochondrion] | several | - | SOD2 | -
draw_prot_P00498 | 32.2661 prot_pool => prot_P00498 | cytoplasm | - | HIS1 | -
draw_prot_P00549 | 54.544 prot_pool => prot_P00549 | cytoplasm | - | CDC19 | -
draw_prot_P00560 | 44.7379 prot_pool => prot_P00560 | cytoplasm | - | PGK1 | -
draw_prot_P00572 | 24.6871 prot_pool => prot_P00572 | cytoplasm | - | CDC8 | -
draw_prot_P00635 | 52.8578 prot_pool => prot_P00635 | cytoplasm | - | PHO5 | -
draw_prot_P00724 | 60.6384 prot_pool => prot_P00724 | cytoplasm | - | SUC2 | -
draw_prot_P00812 | 35.6616 prot_pool => prot_P00812 | cytoplasm | - | CAR1 | -
draw_prot_P00815 | 87.7203 prot_pool => prot_P00815 | cytoplasm | - | HIS4 | -
draw_prot_P00817 | 32.2992 prot_pool => prot_P00817 | cytoplasm | - | IPP1 | -
draw_prot_P00830 | 54.7932 prot_pool => prot_P00830 | cytoplasm | - | ATP2 | -
draw_prot_P00854 | 29.0988 prot_pool => prot_P00854 | cytoplasm | - | ATP6 | -
draw_prot_P00856 | 5.8222 prot_pool => prot_P00856 | cytoplasm | - | ATP8 | -
draw_prot_P00890 | 53.3594 prot_pool => prot_P00890 | cytoplasm | - | CIT1 | -
draw_prot_P00899 | 56.7671 prot_pool => prot_P00899 | cytoplasm | - | TRP2 | -
draw_prot_P00912 | 24.1442 prot_pool => prot_P00912 | cytoplasm | - | TRP1 | -
draw_prot_P00924 | 46.8156 prot_pool => prot_P00924 | cytoplasm | - | ENO1 | -
draw_prot_P00925 | 46.9137 prot_pool => prot_P00925 | cytoplasm | - | ENO2 | -
draw_prot_P00927 | 63.8305 prot_pool => prot_P00927 | cytoplasm | - | ILV1 | -
draw_prot_P00931 | 76.6252 prot_pool => prot_P00931 | cytoplasm | - | TRP5 | -
draw_prot_P00937 | 53.4888 prot_pool => prot_P00937 | cytoplasm | - | TRP3 | -
draw_prot_P00942 | 26.7951 prot_pool => prot_P00942 | cytoplasm | - | TPI1 | -
draw_prot_P00950 | 27.6083 prot_pool => prot_P00950 | cytoplasm | - | GPM1 | -
draw_prot_P00958 | 85.677 prot_pool => prot_P00958 | cytoplasm | - | MES1 | -
draw_prot_P03962 | 29.2392 prot_pool => prot_P03962 | cytoplasm | - | URA3 | -
draw_prot_P03965 | 123.914 prot_pool => prot_P03965 | cytoplasm | - | CPA2 | -
draw_prot_P04037 | 17.1424 prot_pool => prot_P04037 | cytoplasm | - | COX4 | -
draw_prot_P04039 | 8.9066 prot_pool => prot_P04039 | cytoplasm | - | COX8 | -
draw_prot_P04046 | 56.7187 prot_pool => prot_P04046 | cytoplasm | - | ADE4 | -
draw_prot_P04076 | 51.9886 prot_pool => prot_P04076 | cytoplasm | - | ARG4 | -
draw_prot_P04161 | 23.5399 prot_pool => prot_P04161 | cytoplasm | - | ADE8 | -
draw_prot_P04173 | 38.9526 prot_pool => prot_P04173 | cytoplasm | - | LEU2 | -
draw_prot_P04385 | 57.9437 prot_pool => prot_P04385 | cytoplasm | - | GAL1 | -
draw_prot_P04397 | 78.1942 prot_pool => prot_P04397 | cytoplasm | - | GAL10 | -
draw_prot_P04801 | 84.5194 prot_pool => prot_P04801 | cytoplasm | - | THS1 | -
draw_prot_P04802 | 63.5148 prot_pool => prot_P04802 | cytoplasm | - | DPS1 | -
draw_prot_P04803 | 43.015 prot_pool => prot_P04803 | cytoplasm | - | MSW1 | -
draw_prot_P04806 | 53.7378 prot_pool => prot_P04806 | cytoplasm | - | HXK1 | -
draw_prot_P04807 | 53.9419 prot_pool => prot_P04807 | cytoplasm | - | HXK2 | -
draw_prot_P05030 | 99.6184 prot_pool => prot_P05030 | cytoplasm | - | PMA1 | -
draw_prot_P05150 | 37.8448 prot_pool => prot_P05150 | cytoplasm | - | ARG3 | -
draw_prot_P05373 | 37.7399 prot_pool => prot_P05373 | cytoplasm | - | HEM2 | -
draw_prot_P05374 | 101.202 prot_pool => prot_P05374 | cytoplasm | - | CHO2 | -
draw_prot_P05375 | 23.15 prot_pool => prot_P05375 | cytoplasm | - | OPI3 | -
draw_prot_P05626 | 26.9248 prot_pool => prot_P05626 | cytoplasm | - | ATP4 | -
draw_prot_P05694 | 85.8589 prot_pool => prot_P05694 | cytoplasm | - | MET6 | -
draw_prot_P06106 | 48.671 prot_pool => prot_P06106 | cytoplasm | - | MET17 | -
draw_prot_P06115 | 64.5825 prot_pool => prot_P06115 | cytoplasm | - | CTT1 | -
draw_prot_P06168 | 44.3679 prot_pool => prot_P06168 | cytoplasm | - | ILV5 | -
draw_prot_P06169 | 61.4947 prot_pool => prot_P06169 | cytoplasm | - | PDC1 | -
draw_prot_P06174 | 30.9112 prot_pool => prot_P06174 | cytoplasm | - | HEM4 | -
draw_prot_P06182 | 30.0807 prot_pool => prot_P06182 | cytoplasm | - | CYC3 | -